One subsystem of 24_shewanella_putrefaciens_gca_003315425 (hariszaf/metabolic_toy_model), a genome-scale metabolic model of an organism or community that the file does not name: 9 reactions and 8 genes.
The model file names no subsystems; reactions are grouped by the subsystem or pathway that their identifiers have in BiGG, VMH, KEGG or MetaCyc, so a group may be only a fragment of its pathway.

reaction | equation | compartment | EC | gene rule | PMID
D-ribulose 5-phosphate formate-lyase (L-3,4-dihydroxybutan-2-one 4-phosphate-forming) | D-Ribulose5-phosphate -> Formate + H+ + 3-4-dihydroxy-2-butanone4-phosphate | cytosol | 4.1.99.12 | ENSB:NJqjrapSv-oAtMV or ENSB:CFT_dIst6xHFI8N | -
5-amino-6-(D-ribitylamino)uracil butanedionetransferase | 4--1-D-Ribitylamino-5-aminouracil + 3-4-dihydroxy-2-butanone4-phosphate -> 2 H2O + Phosphate + H+ + 6-7-Dimethyl-8--1-D-ribityllumazine | cytosol | 2.5.1.78 | ENSB:3DOApvZLzZw8lpg | -
6,7-Dimethyl-8-(1-D-ribityl)lumazine:6,7-dimethyl-8-(1-D-ribityl)lumazine 2,3-butanediyltransferase | H+ + 2 6-7-Dimethyl-8--1-D-ribityllumazine -> Riboflavin + 4--1-D-Ribitylamino-5-aminouracil | cytosol | 2.5.1.9 | ENSB:NkQRgY7IYYKBdvH or ENSB:c8tS-AhgMpLgtw- | -
ATP:riboflavin 5'-phosphotransferase | ATP + Riboflavin -> ADP + FMN + H+ | cytosol | 2.7.1.26 | ENSB:NvbnrvpG24_SRbt | -
ATP:FMN adenylyltransferase | ATP + FMN -> PPi + FAD | cytosol | 2.7.7.2 | ENSB:NvbnrvpG24_SRbt | -
GTP 7,8-8,9-dihydrolase (diphosphate-forming) | 3 H2O + GTP -> PPi + Formate + 3 H+ + 2,5-Diamino-6-(5'-phosphoribosylamino)-4-pyrimidineone | cytosol | 3.5.4.25 | ENSB:CFT_dIst6xHFI8N or ENSB:n2hs9ddGn80a8Tg | -
2,5-Diamino-6-hydroxy-4-(5-phosphoribosylamino)-pyrimidine 2-aminohydrolase | H2O + H+ + 2,5-Diamino-6-(5'-phosphoribosylamino)-4-pyrimidineone -> NH3 + 5-Amino-6--5-phosphoribosylaminouracil | cytosol | 3.5.4.26 | ENSB:rbY6GPPHuWBfYN1 | -
5-amino-6-(5-phosphoribitylamino)uracil:NADP+ 1'-oxidoreductase | NADP + 5-Amino-6--5-phosphoribitylaminouracil <-> NADPH + H+ + 5-Amino-6--5-phosphoribosylaminouracil | cytosol | 1.1.1.193 | ENSB:rbY6GPPHuWBfYN1 | -
2,5-diamino-6-ribitylamino-4(3H)-pyrimidinone 5'-phosphate deaminase | H2O + H+ + 2,5-diamino-6-ribitylamino-4(3H)-pyrimidinone 5'-phosphate -> NH3 + 5-Amino-6--5-phosphoribitylaminouracil | cytosol | 3.5.4.- | ENSB:rbY6GPPHuWBfYN1 | -

Genes: ENSB:NJqjrapSv-oAtMV, ENSB:CFT_dIst6xHFI8N, ENSB:n2hs9ddGn80a8Tg, ENSB:NvbnrvpG24_SRbt, ENSB:3DOApvZLzZw8lpg, ENSB:NkQRgY7IYYKBdvH, ENSB:c8tS-AhgMpLgtw-, ENSB:rbY6GPPHuWBfYN1

Subsystem: Riboflavin metabolism